Pathway: Riboflavin metabolism - Arthrobacter sp. 'calajunan' LS16
KEGG pathway arl00740
Organism: Arthrobacter sp. 'calajunan' LS16 (Prokaryotes > Bacteria > Actinomycetota > Arthrobacter)
Genes are placed on KEGG's reference pathway by orthology. The organism may not use every step.
Only part of this genome's gene assignments is listed here.
Class: Metabolism > Metabolism of cofactors and vitamins

## Riboflavin biosynthesis, plants and bacteria, GTP => riboflavin/FMN/FAD (module M00125, partly present)
(1) GTP => 2,5-Diamino-6-(5-phospho-D-ribosylamino)pyrimidin-4(3H)-one. GTP + 4 H2O <=> Formate + 2,5-Diamino-6-(5-phospho-D-ribosylamino)pyrimidin-4(3H)-one + 2 Orthophosphate (R00425, EC 3.5.4.25). Catalysed by 3,4-dihydroxy 2-butanone 4-phosphate synthase / GTP cyclohydrolase II: AFL94_10350.
(2) 2,5-Diamino-6-(5-phospho-D-ribosylamino)pyrimidin-4(3H)-one => 5-Amino-6-(5'-phosphoribosylamino)uracil. 2,5-Diamino-6-(5-phospho-D-ribosylamino)pyrimidin-4(3H)-one + H2O <=> 5-Amino-6-(5'-phosphoribosylamino)uracil + Ammonia (R03459, EC 3.5.4.26). Catalysed by diaminohydroxyphosphoribosylaminopyrimidine deaminase / 5-amino-6-(5-phosphoribosylamino)uracil reductase: AFL94_10360.
(3) 5-Amino-6-(5'-phosphoribosylamino)uracil => 5-Amino-6-(5'-phospho-D-ribitylamino)uracil. 5-Amino-6-(5'-phospho-D-ribitylamino)uracil + NADP+ <=> 5-Amino-6-(5'-phosphoribosylamino)uracil + NADPH + H+ (R03458, EC 1.1.1.193). Catalysed by diaminohydroxyphosphoribosylaminopyrimidine deaminase / 5-amino-6-(5-phosphoribosylamino)uracil reductase: AFL94_10360.
(4) 5-Amino-6-(5'-phospho-D-ribitylamino)uracil => 5-Amino-6-(1-D-ribitylamino)uracil. Reaction R07280.
(5) New starting compound: D-Ribulose 5-phosphate => L-3,4-Dihydroxybutan-2-one 4-phosphate. D-Ribulose 5-phosphate <=> L-3,4-Dihydroxybutan-2-one 4-phosphate + Formate (R07281, EC 4.1.99.12). Catalysed by 3,4-dihydroxy 2-butanone 4-phosphate synthase / GTP cyclohydrolase II: AFL94_10350.
(6) 5-Amino-6-(1-D-ribitylamino)uracil + L-3,4-Dihydroxybutan-2-one 4-phosphate => 6,7-Dimethyl-8-(D-ribityl)lumazine. 5-Amino-6-(1-D-ribitylamino)uracil + L-3,4-Dihydroxybutan-2-one 4-phosphate <=> 6,7-Dimethyl-8-(D-ribityl)lumazine + 2 H2O + Orthophosphate (R04457, EC 2.5.1.78). Catalysed by 6,7-dimethyl-8-ribityllumazine synthase: AFL94_10345.
(7) 6,7-Dimethyl-8-(D-ribityl)lumazine => Riboflavin. 2 6,7-Dimethyl-8-(D-ribityl)lumazine <=> Riboflavin + 5-Amino-6-(1-D-ribitylamino)uracil (R00066, EC 2.5.1.9). Catalysed by riboflavin synthase: AFL94_10355.
(8) Riboflavin => FMN. ATP + Riboflavin <=> ADP + FMN (R00549, EC 2.7.1.26). Catalysed by riboflavin kinase / FMN adenylyltransferase: AFL94_04800.
(9) FMN => FAD. ATP + FMN <=> Diphosphate + FAD (R00161, EC 2.7.7.2). Catalysed by riboflavin kinase / FMN adenylyltransferase: AFL94_04800.

## Further reactions
  FMN => Reduced FMN. Reduced FMN + NADP+ <=> FMN + NADPH + H+ (R05706, EC 1.5.1.38). Catalysed by FMN reductase: AFL94_02950.
  Prenol => Dimethylallyl phosphate. Prenol + ATP <=> Dimethylallyl phosphate + ADP (R12897, EC 2.7.1.-). Catalysed by hydroxyethylthiazole kinase: AFL94_00250.
